AGORA2 Helicobacter pylori Hp A 4: O-glycan degradation
Organism: Helicobacter pylori Hp A 4
4 reactions and 1 gene.
Reactions are grouped by the subsystem they have in other AGORA2 strains.

1. GD1b synthase
   CMP-N-acetyl-beta-neuraminate(2-) + ganglioside GM1 ⇌ CMP + GD1b + H+  (cytoplasm)
   Genes: DV56_RS07870

2. GD2 synthase
   N-Acetyl-D-galactosaminyl-1,4-beta-N-acetylneuraminyl-2,3-alpha-D- galactosyl-1,4-beta-D-glucosylceramide + CMP-N-acetyl-beta-neuraminate(2-) ⇌ CMP + GD2 + H+  (cytoplasm)
   Genes: DV56_RS07870

3. GQ1 synthase
   CMP-N-acetyl-beta-neuraminate(2-) + GT1a ⇌ CMP + GQ1 + H+  (cytoplasm)
   Genes: DV56_RS07870

4. GT1b synthase
   CMP-N-acetyl-beta-neuraminate(2-) + N-acetylneuraminosyl-D-galactosyl-N-acetyl-D-galactosaminyl-(N-acetylneuraminosyl)-D-galactosyl-D-glucosylceramide dianion ⇌ CMP + GT1b + H+  (cytoplasm)
   Genes: DV56_RS07870